A KEGG organism pathway
Organism: Mesorhizobium sp. 8 (Prokaryotes > Bacteria > Alphaproteobacteria > Mesorhizobium)
The steps and any description are KEGG's general ones. This genome's genes are matched to them by orthology.
Only part of this genome's gene assignments is listed here.

Reaction sequence 1
(1) D-Fructose 6-phosphate => D-Mannose 6-phosphate. D-Mannose 6-phosphate <=> D-Fructose 6-phosphate (R00772, EC 5.3.1.8). Catalysed by mannose-1-phosphate guanylyltransferase / mannose-6-phosphate isomerase: FGU64_22510.
(2) D-Mannose 6-phosphate <=> D-Mannose 1-phosphate (R01818, EC 5.4.2.8). Catalysed by phosphomannomutase / phosphoglucomutase: FGU64_15025, FGU64_22515.
(3) D-Mannose 1-phosphate <=> GDP-mannose. GTP + D-Mannose 1-phosphate <=> Diphosphate + GDP-mannose (R00885, EC 2.7.7.13). Catalysed by mannose-1-phosphate guanylyltransferase / mannose-6-phosphate isomerase: FGU64_22510.
(4) GDP-mannose => GDP-4-dehydro-6-deoxy-D-mannose. GDP-mannose <=> GDP-4-dehydro-6-deoxy-D-mannose + H2O (R00888, EC 4.2.1.47). Catalysed by GDPmannose 4,6-dehydratase: gmd (FGU64_22485).
(5) GDP-4-dehydro-6-deoxy-D-mannose => GDP-4-amino-4,6-dideoxy-alpha-D-mannose. GDP-4-amino-4,6-dideoxy-alpha-D-mannose + 2-Oxoglutarate <=> GDP-4-dehydro-6-deoxy-D-mannose + L-Glutamate (R10460, EC 2.6.1.102). Catalysed by perosamine synthetase: FGU64_22500.

Further reactions
  UDP-N-acetyl-alpha-D-glucosamine => UDP-2-acetamido-2,6-dideoxy-beta-L-arabino-hexos-4-ulose. UDP-N-acetyl-alpha-D-glucosamine <=> UDP-2-acetamido-2,6-dideoxy-beta-L-arabino-hexos-4-ulose + H2O (R09697, EC 4.2.1.115). Catalysed by UDP-N-acetylglucosamine 4,6-dehydratase: pseB (FGU64_22425).
  UDP-N-acetyl-alpha-D-glucosamine => UDP-2-acetamido-4-dehydro-2,6-dideoxyglucose. UDP-N-acetyl-alpha-D-glucosamine <=> UDP-2-acetamido-4-dehydro-2,6-dideoxyglucose + H2O (R10266, EC 4.2.1.135). Catalysed by UDP-N-acetylglucosamine 4,6-dehydratase: FGU64_22570.
  Pseudaminic acid => CMP-pseudaminic acid. Pseudaminic acid + CTP <=> CMP-pseudaminic acid + Diphosphate (R09843, EC 2.7.7.81). Catalysed by pseudaminic acid cytidylyltransferase: pseF (FGU64_22420).
  UDP-2-acetamido-2-deoxy-alpha-D-ribo-hex-3-uluronate => UDP-2-acetamido-3-amino-2,3-dideoxy-alpha-D-glucuronate. UDP-2-acetamido-2-deoxy-alpha-D-ribo-hex-3-uluronate + L-Glutamate <=> UDP-2-acetamido-3-amino-2,3-dideoxy-alpha-D-glucuronate + 2-Oxoglutarate (R10141, EC 2.6.1.98). Catalysed by UDP-2-acetamido-2-deoxy-ribo-hexuluronate aminotransferase: FGU64_22635.
  dTDP-4-oxo-6-deoxy-D-glucose <=> dTDP-4-dehydro-beta-L-rhamnose (R06514, EC 5.1.3.13). Catalysed by dTDP-4-dehydrorhamnose 3,5-epimerase: rfbC (FGU64_15220).
  UDP-N-acetyl-D-mannosamine => UDP-N-acetyl-D-mannosaminouronate. UDP-N-acetyl-D-mannosamine + 2 NAD+ + H2O <=> UDP-N-acetyl-D-mannosaminouronate + 2 NADH + 2 H+ (R03317, EC 1.1.1.336). Catalysed by UDP-N-acetyl-D-mannosaminuronic acid dehydrogenase: wecC (FGU64_22525).
  D-Glucose 1-phosphate <=> UDP-glucose. UTP + D-Glucose 1-phosphate <=> Diphosphate + UDP-glucose (R00289, EC 2.7.7.9). Catalysed by UTP--glucose-1-phosphate uridylyltransferase: galU (FGU64_09210), FGU64_10765.
  N-Acetyl-alpha-D-glucosamine 1-phosphate => UDP-N-acetyl-alpha-D-glucosamine. UTP + N-Acetyl-alpha-D-glucosamine 1-phosphate <=> Diphosphate + UDP-N-acetyl-alpha-D-glucosamine (R00416, EC 2.7.7.23). Catalysed by bifunctional UDP-N-acetylglucosamine pyrophosphorylase / glucosamine-1-phosphate N-acetyltransferase: glmU (FGU64_00440).

The pathway described above: O-Antigen nucleotide sugar biosynthesis - Mesorhizobium sp. 8
KEGG pathway mesr00541
Class: Metabolism > Glycan biosynthesis and metabolism

Modules complete in this genome
  GDP-D-Rha4N biosynthesis, Fru-6P => GDP-D-Rha4N (M01006)
  UDP-ManNAcA biosynthesis, UDP-GlcNAc => UDP-ManNAcA (M01014)
